iHsaEC21_clean (MSBIDynamics/HMPV-Host-VBOF): Chlorocyclohexane and chlorobenzene degradation
Organism: an organism or community that the file does not name
5 reactions and 8 genes.
The model file names no subsystems; reactions are grouped by the subsystem or pathway that their identifiers have in BiGG, VMH, KEGG or MetaCyc, so a group may be only a fragment of its pathway.

- 2,3,6-trichlorohydroquinone + Reduced glutathione <-> 2,6-dichloro-3-(glutathion-S-yl)-hydroquinone + Chloride in the CCO-CYTOSOL. RXN-18407 (EC 2.5.1.18), encoded by MGST3 [HS07009] or GSTK1 [HS02868] or GSTA2 [HS01846] or MGST2 [HS01512] or GSTP1 [HS01468] or MGST1 [HS00245] or GSTA1 [G_10221].
- 2,5-dichloro-trans-dienelactone + H2O <-> 2,5-dichloromaleylacetate + H+ in the CCO-CYTOSOL. RXN-9890 (EC 3.1.1.45), encoded by CMBL [HS09043].
- 2-chloro-cis-dienelactone + H2O <-> 2-chloromaleylacetate + H+ in the CCO-CYTOSOL. RXN-9857 (EC 3.1.1.45), encoded by CMBL [HS09043].
- H2O + cis-dienelactone <-> 2-maleylacetate + H+ in the CCO-CYTOSOL. CARBOXYMETHYLENEBUTENOLIDASE-RXN (EC 3.1.1.45), encoded by CMBL [HS09043].
- trans-dienelactone + H2O <-> 2-maleylacetate + H+ in the CCO-CYTOSOL. RXN-9868 (EC 3.1.1.45), encoded by CMBL [HS09043].

Genes: MGST3, GSTK1, GSTA2, MGST2, GSTP1, MGST1, GSTA1, CMBL